Selenocompound metabolism in an organism or community that the file does not name
Subsystem of Model Exported from COBRA Toolbox (emilpaulitz/PCM), a genome-scale metabolic model of an organism or community that the file does not name. It holds 23 reactions and 10 genes.

reaction | equation | compartment | EC | gene rule | PMID
hydrogen selenide:NADP+ oxidoreductase | 3 NADPH + 5 H+, proton + Selenite + 7.59306 prot_G00451 => 3 H2O, water + 3 NADP+ + Hydrogen selenide | chloroplast | 1.8.1.9 | ATCol_0_2G46020 | -
Hydrogen-sulfide:ferredoxin oxidoreductase | 3 H2O, water + 6 Oxidized ferredoxin + Hydrogen selenide + 1.84182 prot_G01489 => 8 H+, proton + 6 Reduced ferredoxin + Selenite | chloroplast | 1.8.7.1 | ATCol_0_5G13240 | -
L-selenocysteine selenide-lyase (L-alanine-forming) | NADH + H+, proton + L-Selenocysteine + 0.2543 prot_G00074 => L-Alanine + Hydrogen selenide + NAD+ | chloroplast | 4.4.1.16 | ATCol_0_1G17090 | -
L-selenocysteine selenide-lyase (L-alanine-forming) (reversible) | L-Alanine + Hydrogen selenide + NAD+ + 0.2543 prot_G00074 => NADH + H+, proton + L-Selenocysteine | chloroplast | 4.4.1.16 | ATCol_0_1G17090 | -
Hydrogen-sulfide:ferredoxin oxidoreductase (reversible) | 8 H+, proton + 6 Reduced ferredoxin + Selenite + 4.59193 prot_G01489 => 3 H2O, water + 6 Oxidized ferredoxin + Hydrogen selenide | chloroplast | 1.8.7.1 | ATCol_0_5G13240 | -
selenocystathionine L-homocysteine-lyase (deaminating) | H2O, water + L-Selenocystathionine + 0.101879 prot_P53780 => Pyruvate + Selenohomocysteine + Ammonia | chloroplast | 4.4.1.13 | At3g57050 | -
Transport of Selenohomocysteine | Selenohomocysteine [chloroplast] => Selenohomocysteine [cytosol] | several | - | - | -
Se-methyl-L-selenocysteine methaneselenol-lyase (deaminating; pyruvate-forming) | H2O, water + Se-Methyl-L-selenocysteine + 1.16736 prot_P53780 => Pyruvate + Methaneselenol + Ammonia | chloroplast | 4.4.1.1, 4.4.1.13 | At3g57050 | -
S-adenosyl-L-methionine:methaneselenol Se-methyltransferase | Methaneselenol + S-Adenosylmethionine + 0.448643 prot_standard => H+, proton + Dimethyl selenide + Adenosylhomocysteine | chloroplast | 2.1.1.- | - | -
ATP:selenate adenylyltransferase | Adenosine 5-triphosphate + H+, proton + Selenate + 0.413873 prot_Q43870 => Diphosphate, Pyrophosphate + Adenylyl selenate | chloroplast | 2.7.7.4 | At1g19920 | -
ATP:selenate adenylyltransferase | Adenosine 5-triphosphate + H+, proton + Selenate + 0.39706 prot_Q9LIK9 => Diphosphate, Pyrophosphate + Adenylyl selenate | chloroplast | 2.7.7.4 | At3g22890 | -
ATP:selenate adenylyltransferase | Adenosine 5-triphosphate + H+, proton + Selenate + 0.401466 prot_O23324 => Diphosphate, Pyrophosphate + Adenylyl selenate | chloroplast | 2.7.7.4 | At4g14680 | -
ATP:selenate adenylyltransferase | Adenosine 5-triphosphate + H+, proton + Selenate + 0.402207 prot_Q9S7D8 => Diphosphate, Pyrophosphate + Adenylyl selenate | chloroplast | 2.7.7.4 | At5g43780 | -
S-adenosyl-L-methionine:thiol S-methyltransferase (reversible) | H+, proton + Se-Methyl-L-selenocysteine + Adenosylhomocysteine + 0.448643 prot_standard => L-Selenocysteine + S-Adenosylmethionine | chloroplast | 2.1.1.9 | - | -
S-adenosyl-L-methionine:thiol S-methyltransferase | L-Selenocysteine + S-Adenosylmethionine + 0.448643 prot_standard => H+, proton + Se-Methyl-L-selenocysteine + Adenosylhomocysteine | chloroplast | 2.1.1.9 | - | -
S-adenosyl-L-methionine:methaneselenol Se-methyltransferase (reversible) | H+, proton + Dimethyl selenide + Adenosylhomocysteine + 0.448643 prot_standard => Methaneselenol + S-Adenosylmethionine | chloroplast | 2.1.1.- | - | -
plant cystathionine gamma-synthase | O-Phosphohomoserine + L-Selenocysteine + 0.137555 prot_P55217 => Orthophosphate + L-Selenocystathionine | chloroplast | 2.5.1.48 | At3g01120 | -
O3-Acetyl-L-serine acetate-lyase (adding hydrogen sulfide) | O-Acetyl-L-serine + Hydrogen selenide + 0.0413889 prot_G00525 => Acetate + H+, proton + L-Selenocysteine | chloroplast | 2.5.1.47 | ATCol_0_2G48070 | -
Diffusion of selenate (analogously to SO4) | Selenate [cytosol] => Selenate [chloroplast] | several | - | - | -
Diffusion of selenate (analogously to SO4) (reversible) | Selenate [chloroplast] => Selenate [cytosol] | several | - | - | -
Boundary reactions, chloroplast, leaves the system: Dimethyl selenide.
Boundary reactions, cytosol, leaves the system: Selenohomocysteine.
Boundary reactions, cytosol, both ways: Selenate.